Phenylalanine metabolism in Helicobacter cinaedi
Subsystem of 213.62 (emmamglass/Bacterial_Pathogens_GENRE_Database), a genome-scale metabolic model of Helicobacter cinaedi. It holds 9 reactions and 9 genes.
The model file names no subsystems; reactions are grouped by the subsystem or pathway that their identifiers have in BiGG, VMH, KEGG or MetaCyc, so a group may be only a fragment of its pathway.
Identifiers like cff:CFF8240_1591 are KEGG genes, often of other species, which seem to stand in for this genome's matching genes.

1. Caffeoyl-CoA O-methyltransferase, EC 2.1.1.104
   Caffeoyl-CoA + S-Adenosyl-L-methionine <=> Feruloyl-CoA + S-Adenosyl-homocysteine + H+  (cytosol)
   Genes: cff:CFF8240_1591

2. 2-hydroxy-6-ketononotrienedioate hydrolase, EC 3.7.1.-, 3.7.1.14
   2-Hydroxy-6-ketononatrienedioate + H2O => Oxopent-4-enoate + H+ + Fumarate  (cytosol)
   Genes: crx:CRECT_1183

3. 2-Hydroxy-6-Oxonona-2,4-Diene-1,9-Dioate Succinylhydrolase, EC 3.7.1.-, 3.7.1.14
   2-Hydroxy-6-oxonona-2,4-diene-1,9-dioate + H2O => Succinate + H+ + Oxopent-4-enoate  (cytosol)
   Genes: crx:CRECT_1183

4. Phenylalanine Transaminase, EC 2.6.1.1, 2.6.1.5, 2.6.1.57
   L-Glutamate + Phenylpyruvate <=> 2-Oxoglutarate + L-Phenylalanine  (cytosol)
   Genes: hcp:HCN_0865 or hcb:HCBAA847_0327

5. N-Benzoylglycine amidohydrolase, EC 3.5.1.32
   Hippurate + H2O <=> Glycine + Benzoate  (cytosol)
   Genes: rpj:N234_10820

6. 2-phenylacetamide amidohydrolase, EC 3.5.1.4
   2-Phenylacetamide + H2O + H+ <=> NH3 + PACT  (cytosol)
   Genes: lagg:B0E33_10030

7. Phenylacetate-Coa Ligase, EC 6.2.1.30
   PACT + ATP + CoA => Phenylacetyl-CoA + PPi + AMP + 2 H+  (cytosol)
   Genes: carg:RSJ17_18315 or dalk:DSCA_28400

8. phenylacetyl-CoA:quinone oxidoreductase, EC 1.17.5.1
   2 Chinone + H2O + Phenylacetyl-CoA <=> Phenylglyoxylyl-CoA + 2 Quinol  (cytosol)
   Genes: azi:AzCIB_2846

9. phenylglyoxylyl-CoA hydrolase, EC 3.1.2.25
   H2O + Phenylglyoxylyl-CoA => Benzoylformate + CoA + H+  (cytosol)
   Genes: azi:AzCIB_2846